One subsystem of Theobroma_cacao_SEED_model (dengxiao01/model_contorl), a genome-scale metabolic model of Theobroma cacao: 4 reactions and 7 genes.
The model file names no subsystems; reactions are grouped by the subsystem or pathway that their identifiers have in BiGG, VMH, KEGG or MetaCyc, so a group may be only a fragment of its pathway.

1. UTP:alpha-D-glucose-1-phosphate uridylyltransferase, EC 2.7.7.9
   UTP + Glucose-1-phosphate <=> PPi + UDP-glucose  (cytosol_0)
   Genes: Thecc1EG016775t1

2. UDP glucose NAD plus 6 oxidoreductase, EC 1.1.1.22
   H2O + 2 NAD + UDP-glucose <=> 2 NADH + 3 H+ + UDPglucuronate  (cytosol_0)
   Genes: Thecc1EG018716t1 or Thecc1EG011574t1 or Thecc1EG014167t1

3. UTP:1-phospho-alpha-D-glucuronate uridylyltransferase, EC 2.7.7.44
   UTP + 1-Phospho-alpha-D-glucuronate <=> PPi + UDPglucuronate  (cytosol_0)
   Genes: Thecc1EG006018t1 or Thecc1EG035220t1

4. ATP:D-glucuronate 1-phosphotransferase, EC 2.7.1.43
   ATP + beta-D-Glucuronic acid => ADP + H+ + 1-Phospho-alpha-D-glucuronate  (cytosol_0)
   Genes: Thecc1EG016989t1

Subsystem: Pentose and glucuronate interconversions